One subsystem of Path2Models BMID000000141210, a genome-scale metabolic model of Fibrobacter succinogenes (strain ATCC 19169 / S85): 6 reactions and 9 genes.
The model assigns no subsystems; reactions are grouped by the KEGG pathway of their KEGG reaction, so a group may be only a fragment of its pathway. Arrows are two-way because the pipeline did not curate directions.

reaction | equation | compartment | EC | gene rule | PMID
R03544 | H(+) + NADH(2-) + butanal ⇌ butan-1-ol + NAD(+) | intracellular | 1.1.1.- | Fisuc_0243 | -
R03545 | H(+) + butanal + NADPH ⇌ butan-1-ol + NADP(+) | intracellular | 1.1.1.- | Fisuc_0243 | -
Succinate:ubiquinone oxidoreductase | succinate(2-) + Ubiquinone ⇌ Ubiquinol + fumarate(2-) | intracellular | 1.3.5.1 | Fisuc_2492 or Fisuc_2493 or Fisuc_2494 | -
pyruvate:pyruvate acetaldehydetransferase (decarboxylating) | H(+) + 2 pyruvate ⇌ CO(2) + 2-acetyllactate | intracellular | 2.2.1.6, 4.1.3.18 | Fisuc_2714 or Fisuc_2715 or Fisuc_2831 | -
pyruvate:ferredoxin 2-oxidoreductase (CoA-acetylating) | H(+) + CO(2) + reduced ferredoxin + acetyl-CoA(4-) ⇌ CoA + oxidized ferredoxin + pyruvate | intracellular | 1.2.7.-, 1.2.7.1 | Fisuc_1044 or Fisuc_2881 | -
Acetyl-CoA:formate C-acetyltransferase | CoA + pyruvate ⇌ acetyl-CoA(4-) + formate | intracellular | 1.97.1.4, 2.3.1.54 | Fisuc_1044 | -

Subsystem: Butanoate metabolism